# Metabolic pathways - Prevotella denticola (part 4 of 5)
KEGG pathway pdn01100
Organism: Prevotella denticola (Prokaryotes > Bacteria > Bacteroidota > Prevotella)
Projected from a reference pathway through KEGG orthologs, so not all of it need apply to this organism.

## Further reactions
  1-Acyl-sn-glycerol 3-phosphate <=> Phosphatidate. Phosphatidate + CoA <=> 1-Acyl-sn-glycerol 3-phosphate + Acyl-CoA (R02241, EC 2.3.1.51). Catalysed by 1-acyl-sn-glycerol-3-phosphate acyltransferase: HMPREF9137_1552.
  N-Acetylmuramic acid alpha-1-phosphate <=> UDP-N-acetylmuramate. N-Acetylmuramic acid alpha-1-phosphate + UTP <=> UDP-N-acetylmuramate + Diphosphate (R11025, EC 2.7.7.99). Catalysed by N-acetyl-alpha-D-muramate 1-phosphate uridylyltransferase: HMPREF9137_1451.
  alpha-D-Glucose 6-phosphate <=> D-Glucose 1-phosphate. D-Glucose 1-phosphate <=> alpha-D-Glucose 6-phosphate (R00959, EC 5.4.2.2). Catalysed by phosphoglucomutase: HMPREF9137_2410.
  L-Arogenate <=> L-Phenylalanine. L-Arogenate <=> L-Phenylalanine + H2O + CO2 (R00691, EC 4.2.1.51). Catalysed by prephenate dehydratase: HMPREF9137_1469.
  Nitrite <=> Ammonia. Ammonia + 2 H2O + 6 Ferricytochrome c <=> Nitrite + 6 Ferrocytochrome c + 6 H+ (R05712, EC 1.7.2.2). Catalysed by nitrite reductase (cytochrome c-552): nrfA (HMPREF9137_1264); cytochrome c nitrite reductase small subunit: nrfH (HMPREF9137_1265).
  UDP-N-acetyl-alpha-D-glucosamine <=> UDP-N-acetyl-D-mannosamine (R00420, EC 5.1.3.14). Catalysed by UDP-N-acetylglucosamine 2-epimerase (non-hydrolysing): HMPREF9137_1145.
  Hexadecanoic acid <=> Palmitoyl-CoA. ATP + Hexadecanoic acid + CoA <=> AMP + Palmitoyl-CoA + Diphosphate (R01280, EC 6.2.1.3). Catalysed by long-chain-fatty-acid---CoA ligase: HMPREF9137_0351, HMPREF9137_1306, HMPREF9137_1307.
  Ubiquinone + NADH + H+ => Ubiquinol + NAD+. Ubiquinone + NADH + H+ + 4 H+ <=> Ubiquinol + NAD+ + 4 H+ (R11945, EC 7.1.1.2). Catalysed by NADH-quinone oxidoreductase subunit A: HMPREF9137_1114; NADH-quinone oxidoreductase subunit B: HMPREF9137_1115; NADH-quinone oxidoreductase subunit H: HMPREF9137_1117; NADH-quinone oxidoreductase subunit I: HMPREF9137_1118; NADH-quinone oxidoreductase subunit J: HMPREF9137_1119; NADH-quinone oxidoreductase subunit K: HMPREF9137_1120; NADH-quinone oxidoreductase subunit M: HMPREF9137_1122; NADH-quinone oxidoreductase subunit N: HMPREF9137_1123; NADH-quinone oxidoreductase subunit C/D: HMPREF9137_1116.
  D-Ribose 5-phosphate <=> 5-Phospho-alpha-D-ribose 1-diphosphate. ATP + D-Ribose 5-phosphate <=> AMP + 5-Phospho-alpha-D-ribose 1-diphosphate (R01049, EC 2.7.6.1). Catalysed by ribose-phosphate pyrophosphokinase: prs (HMPREF9137_1230).
  D-Ribose 5-phosphate + D-Glyceraldehyde 3-phosphate + L-Glutamine <=> Pyridoxal phosphate. D-Ribose 5-phosphate + D-Glyceraldehyde 3-phosphate + L-Glutamine <=> Pyridoxal phosphate + L-Glutamate + 3 H2O + Orthophosphate (R10089, EC 4.3.3.6). Catalysed by pyridoxal 5'-phosphate synthase pdxS subunit: HMPREF9137_0303; pyridoxal 5'-phosphate synthase pdxT subunit: pdxT (HMPREF9137_0304).
  2-Oxoadipate <=> Glutaryl-CoA. 2-Oxoadipate + CoA + NAD+ <=> Glutaryl-CoA + CO2 + NADH + H+ (R01933, EC 1.2.1.-). Catalysed by dihydrolipoyl dehydrogenase: lpdA.
  Malonyl-[acyl-carrier protein] + Hexadecanoyl-[acp] <=> 3-Oxostearoyl-[acp]. Hexadecanoyl-[acp] + Malonyl-[acyl-carrier protein] <=> 3-Oxostearoyl-[acp] + Acyl-carrier protein + CO2 (R07762, EC 2.3.1.179, 2.3.1.41). Catalysed by 3-oxoacyl-[acyl-carrier-protein] synthase I: HMPREF9137_2056, HMPREF9137_2064; 3-oxoacyl-[acyl-carrier-protein] synthase II: fabF, HMPREF9137_2066.
  3-Oxostearoyl-[acp] <=> (3R)-3-Hydroxyoctadecanoyl-[acyl-carrier protein]. 3-Oxostearoyl-[acp] + NADPH + H+ <=> (3R)-3-Hydroxyoctadecanoyl-[acyl-carrier protein] + NADP+ (R07763, EC 1.1.1.100). Catalysed by 3-oxoacyl-[acyl-carrier protein] reductase: fabG, HMPREF9137_2055.
  (2E)-Octadecenoyl-[acp] <=> Octadecanoyl-[acyl-carrier protein]. (2E)-Octadecenoyl-[acp] + NADH + H+ <=> Octadecanoyl-[acyl-carrier protein] + NAD+ (R07765, EC 1.3.1.9). Catalysed by enoyl-[acyl-carrier protein] reductase I: HMPREF9137_0362.
  CoA <=> Acyl-carrier protein. CoA + Apo-[acyl-carrier protein] <=> Adenosine 3',5'-bisphosphate + Acyl-carrier protein (R01625, EC 2.7.8.-). Catalysed by 4'-phosphopantetheinyl transferase: HMPREF9137_1418.
  Propanoyl-CoA <=> Propanoyl phosphate. Propanoyl-CoA + Orthophosphate <=> Propanoyl phosphate + CoA (R00921, EC 2.3.1.8). Catalysed by phosphate acetyltransferase: pta.
  Fumarate <=> L-Aspartate. L-Aspartate <=> Fumarate + Ammonia (R00490, EC 4.3.1.1). Catalysed by aspartate ammonia-lyase: HMPREF9137_0739.
  L-Glutamate <=> L-Glutamine. L-Glutamine + H2O <=> L-Glutamate + Ammonia (R00256, EC 6.3.5.5). Catalysed by carbamoyl-phosphate synthase large subunit: carB; carbamoyl-phosphate synthase small subunit: carA.
  L-Glutamate <=> D-Glutamate (R00260, EC 5.1.1.3). Catalysed by glutamate racemase: murI (HMPREF9137_0554).
  2-Oxoglutarate <=> L-Glutamate. 2 L-Glutamate + NADP+ <=> L-Glutamine + 2-Oxoglutarate + NADPH + H+ (R00114, EC 1.4.1.13). Catalysed by glutamate synthase (NADPH) small chain: gltA.
  (4R)-4-Hydroxy-2-oxoglutarate <=> L-erythro-4-Hydroxyglutamate. L-erythro-4-Hydroxyglutamate + 2-Oxoglutarate <=> (4R)-4-Hydroxy-2-oxoglutarate + L-Glutamate (R05052, EC 2.6.1.1). Catalysed by aspartate aminotransferase: HMPREF9137_1979, HMPREF9137_2312.
  Pyridoxine <=> Pyridoxine phosphate. ATP + Pyridoxine <=> ADP + Pyridoxine phosphate (R01909, EC 2.7.1.35). Catalysed by pyridoxine kinase: HMPREF9137_0429.
  Glycine <=> L-2-Amino-3-oxobutanoic acid. Acetyl-CoA + Glycine <=> CoA + L-2-Amino-3-oxobutanoic acid (R00371, EC 2.3.1.29). Catalysed by glycine C-acetyltransferase: kbl (HMPREF9137_0843).
  Ammonia <=> Hydroxylamine. Ammonia + NAD+ + H2O <=> Hydroxylamine + NADH + H+ (R00143, EC 1.7.99.1). Catalysed by hydroxylamine reductase: hcp (HMPREF9137_1292).
  Acetate <=> Acetyl adenylate. ATP + Acetate <=> Diphosphate + Acetyl adenylate (R00316, EC 6.2.1.1). Catalysed by acetyl-CoA synthetase: HMPREF9137_0471.
  Acetyl adenylate <=> Acetyl-CoA. Acetyl adenylate + CoA <=> AMP + Acetyl-CoA (R00236, EC 6.2.1.1). Catalysed by acetyl-CoA synthetase: HMPREF9137_0471.
  alpha-D-Ribose 1,2-cyclic phosphate 5-phosphate <=> D-Ribose 1,5-bisphosphate. alpha-D-Ribose 1,2-cyclic phosphate 5-phosphate + H2O <=> D-Ribose 1,5-bisphosphate (R10205, EC 3.1.4.55). Catalysed by phosphoribosyl 1,2-cyclic phosphate phosphodiesterase: HMPREF9137_0186.
  Pyruvate <=> Acetyl-CoA. Acetyl-CoA + Formate <=> CoA + Pyruvate (R00212, EC 2.3.1.54). Catalysed by formate C-acetyltransferase: pflB (HMPREF9137_1860).
  Pyruvate <=> (R)-Lactate. (R)-Lactate + NAD+ <=> Pyruvate + NADH + H+ (R00704, EC 1.1.1.28). Catalysed by D-lactate dehydrogenase: pdxB (HMPREF9137_1541).
  L-Cysteate <=> 3-Sulfopyruvate. L-Cysteate + 2-Oxoglutarate <=> 3-Sulfopyruvate + L-Glutamate (R02433, EC 2.6.1.1). Catalysed by aspartate aminotransferase: HMPREF9137_1979, HMPREF9137_2312.
  D-Alanine <=> D-Alanyl-D-alanine. ATP + 2 D-Alanine <=> ADP + Orthophosphate + D-Alanyl-D-alanine (R01150, EC 6.3.2.4). Catalysed by D-alanine-D-alanine ligase: HMPREF9137_0399.
  3-Sulfinylpyruvate <=> 3-Sulfino-L-alanine. 3-Sulfino-L-alanine + 2-Oxoglutarate <=> 3-Sulfinylpyruvate + L-Glutamate (R02619, EC 2.6.1.1). Catalysed by aspartate aminotransferase: HMPREF9137_1979, HMPREF9137_2312.
  Mercaptopyruvate <=> L-Cysteine. L-Cysteine + 2-Oxoglutarate <=> Mercaptopyruvate + Glutamate (R00896, EC 2.6.1.1). Catalysed by aspartate aminotransferase: HMPREF9137_1979, HMPREF9137_2312.
  Phosphoenolpyruvate <=> Pyruvate. Nucleoside triphosphate + Pyruvate <=> NDP + Phosphoenolpyruvate (R02320, EC 2.7.1.40). Catalysed by pyruvate kinase: pyk.
  Oxaloacetate <=> L-Aspartate. L-Aspartate + H2O + Oxygen <=> Oxaloacetate + Ammonia + Hydrogen peroxide (R00357, EC 1.4.3.16). Catalysed by L-aspartate oxidase: nadB.
  Glyoxylate <=> Glycolate. Glycolate + NAD+ <=> Glyoxylate + NADH + H+ (R00717, EC 1.1.1.29). Catalysed by glycerate dehydrogenase: pdxB.
  2-Oxoglutarate <=> Succinyl-CoA. 2-Oxoglutarate + CoA + NAD+ <=> Succinyl-CoA + CO2 + NADH + H+ (R08549, EC 1.2.1.105). Catalysed by dihydrolipoyl dehydrogenase: lpdA.
  Mandelonitrile <=> Prunasin. Prunasin + H2O <=> Mandelonitrile + D-Glucose (R02558, EC 3.2.1.21). Catalysed by beta-glucosidase: HMPREF9137_1998.
  Prunasin <=> Amygdalin. Prunasin + D-Glucose <=> Amygdalin + H2O (R02985, EC 3.2.1.21). Catalysed by beta-glucosidase: HMPREF9137_1998.
  Quercetin <=> Isoquercitrin. Isoquercitrin + H2O <=> Quercetin + beta-D-Glucose (R13065, EC 3.2.1.21). Catalysed by beta-glucosidase: HMPREF9137_1998.
  Itaconate <=> Itaconyl-CoA. ATP + Itaconate + CoA <=> ADP + Orthophosphate + Itaconyl-CoA (R02404, EC 6.2.1.5). Catalysed by succinyl-CoA synthetase alpha subunit: sucD; succinyl-CoA synthetase beta subunit: sucC.
  D-Fructose 6-phosphate <=> D-Fructose 1,6-bisphosphate. Diphosphate + D-Fructose 6-phosphate <=> Orthophosphate + D-Fructose 1,6-bisphosphate (R00764, EC 2.7.1.90). Catalysed by diphosphate-dependent phosphofructokinase: HMPREF9137_2359.
  GTP <=> Guanosine 3'-diphosphate 5'-triphosphate. ATP + GTP <=> AMP + Guanosine 3'-diphosphate 5'-triphosphate (R00429, EC 2.7.6.5). Catalysed by GTP diphosphokinase / guanosine-3',5'-bis(diphosphate) 3'-diphosphatase: HMPREF9137_1744, HMPREF9137_2374.
  Guanosine 3',5'-bis(diphosphate) <=> GDP. Guanosine 3',5'-bis(diphosphate) + H2O <=> GDP + Diphosphate (R00336, EC 3.1.7.2). Catalysed by GTP diphosphokinase / guanosine-3',5'-bis(diphosphate) 3'-diphosphatase: HMPREF9137_1744, HMPREF9137_2374.
  GDP <=> GTP. GTP + Pyruvate <=> GDP + Phosphoenolpyruvate (R00430, EC 2.7.1.40). Catalysed by pyruvate kinase: pyk.
  GTP <=> 3',5'-Cyclic GMP. GTP <=> 3',5'-Cyclic GMP + Diphosphate (R00434, EC 4.6.1.1). Catalysed by adenylate cyclase: HMPREF9137_0348.
  Guanine <=> GMP. GMP + Diphosphate <=> Guanine + 5-Phospho-alpha-D-ribose 1-diphosphate (R01229, EC 2.4.2.22, 2.4.2.8). Catalysed by hypoxanthine phosphoribosyltransferase: hpt (HMPREF9137_0050); xanthine phosphoribosyltransferase: xpt (HMPREF9137_1046).
  Xanthine <=> Xanthosine 5'-phosphate. Xanthosine 5'-phosphate + Diphosphate <=> Xanthine + 5-Phospho-alpha-D-ribose 1-diphosphate (R02142, EC 2.4.2.22, 2.4.2.8). Catalysed by hypoxanthine phosphoribosyltransferase: hpt; xanthine phosphoribosyltransferase: xpt.
  Xanthosine 5'-phosphate <=> Xanthosine. Xanthosine 5'-phosphate + H2O <=> Xanthosine + Orthophosphate (R02719, EC 3.1.3.5). Catalysed by 5'-nucleotidase: HMPREF9137_0037; 5'/3'-nucleotidase: HMPREF9137_1749.
  Xanthosine <=> Xanthine. Xanthosine + Orthophosphate <=> Xanthine + alpha-D-Ribose 1-phosphate (R02297, EC 2.4.2.1). Catalysed by purine-nucleoside phosphorylase: HMPREF9137_1194.
  dGTP <=> dGMP. dGTP + H2O <=> dGMP + Diphosphate (R01855, EC 3.6.1.-). Catalysed by XTP/dITP diphosphohydrolase: rdgB (HMPREF9137_0575).
  dGTP <=> Deoxyguanosine. dGTP + H2O <=> Deoxyguanosine + Triphosphate (R01856, EC 3.1.5.1). Catalysed by dGTPase: HMPREF9137_0356.
  Deoxyguanosine <=> dGMP. dGMP + H2O <=> Deoxyguanosine + Orthophosphate (R01968, EC 3.1.3.5). Catalysed by 5'-nucleotidase: HMPREF9137_0037; 5'/3'-nucleotidase: HMPREF9137_1749.
  Deoxyguanosine <=> Guanine. Deoxyguanosine + Orthophosphate <=> Guanine + 2-Deoxy-D-ribose 1-phosphate (R01969, EC 2.4.2.1). Catalysed by purine-nucleoside phosphorylase: HMPREF9137_1194.
  GTP <=> dGTP. GTP + Formate <=> dGTP + CO2 + H2O (R11633, EC 1.1.98.6). Catalysed by ribonucleoside-triphosphate reductase (formate): nrdD (HMPREF9137_1364).
  Dihydrofolate <=> Folate. Dihydrofolate + NAD+ <=> Folate + NADH + H+ (R02235, EC 1.5.1.3). Catalysed by dihydrofolate reductase: folA.
  Folate <=> Tetrahydrofolate. Tetrahydrofolate + 2 NAD+ <=> Folate + 2 NADH + 2 H+ (R00937, EC 1.5.1.3). Catalysed by dihydrofolate reductase: folA.
  Tetrahydrofolate <=> Folinic acid. Folinic acid + L-Glutamate <=> Tetrahydrofolate + N-Formyl-L-glutamate (R03189, EC 2.1.2.5). Catalysed by glutamate formiminotransferase / formiminotetrahydrofolate cyclodeaminase: ftcD.
  Folinic acid <=> 5,10-Methenyltetrahydrofolate. ATP + Folinic acid + H+ <=> ADP + Orthophosphate + 5,10-Methenyltetrahydrofolate (R02301, EC 6.3.3.2). Catalysed by 5-formyltetrahydrofolate cyclo-ligase: HMPREF9137_1248.
  5,10-Methenyltetrahydrofolate <=> 5-Formiminotetrahydrofolate. 5-Formiminotetrahydrofolate + H+ <=> 5,10-Methenyltetrahydrofolate + Ammonia (R02302, EC 4.3.1.4). Catalysed by glutamate formiminotransferase / formiminotetrahydrofolate cyclodeaminase: ftcD.
  Tetrahydrofolate <=> 10-Formyltetrahydrofolate. L-Methionyl-tRNA + 10-Formyltetrahydrofolate <=> Tetrahydrofolate + N-Formylmethionyl-tRNA (R03940, EC 2.1.2.9). Catalysed by methionyl-tRNA formyltransferase: fmt (HMPREF9137_1489).
  Folate <=> Tetrahydrofolate. Tetrahydrofolate + 2 NADP+ <=> Folate + 2 NADPH + 2 H+ (R00940, EC 1.5.1.3). Catalysed by dihydrofolate reductase: folA.
  Dihydrofolate <=> Folate. Dihydrofolate + NADP+ <=> Folate + NADPH + H+ (R02236, EC 1.5.1.3). Catalysed by dihydrofolate reductase: folA.
  L-Methionine <=> Methanethiol. O-Acetyl-L-homoserine + Methanethiol <=> L-Methionine + Acetate (R00651, EC 2.5.1.49). Catalysed by O-acetylhomoserine (thiol)-lyase: HMPREF9137_0235.
  Adenosine <=> Adenine. Adenosine + Orthophosphate <=> Adenine + alpha-D-Ribose 1-phosphate (R01561, EC 2.4.2.1). Catalysed by purine-nucleoside phosphorylase: HMPREF9137_1194; purine-nucleoside/S-methyl-5'-thioadenosine phosphorylase / adenosine deaminase: HMPREF9137_0047.
  AMP <=> Adenine. AMP + Diphosphate <=> Adenine + 5-Phospho-alpha-D-ribose 1-diphosphate (R00190, EC 2.4.2.7). Catalysed by adenine phosphoribosyltransferase: HMPREF9137_0585.
  ATP <=> 3',5'-Cyclic AMP. ATP <=> 3',5'-Cyclic AMP + Diphosphate (R00089, EC 4.6.1.1). Catalysed by adenylate cyclase: HMPREF9137_0348.
  dATP <=> dADP. dATP + Pyruvate <=> dADP + Phosphoenolpyruvate (R01138, EC 2.7.1.40). Catalysed by pyruvate kinase: pyk.
  dADP <=> dAMP. ATP + dAMP <=> ADP + dADP (R01547, EC 2.7.4.3). Catalysed by adenylate kinase: HMPREF9137_0049.
  dAMP <=> Deoxyadenosine. dAMP + H2O <=> Deoxyadenosine + Orthophosphate (R02088, EC 3.1.3.5). Catalysed by 5'-nucleotidase: HMPREF9137_0037; 5'/3'-nucleotidase: HMPREF9137_1749.
  Deoxyadenosine <=> Adenine. Deoxyadenosine + Orthophosphate <=> Adenine + 2-Deoxy-D-ribose 1-phosphate (R02557, EC 2.4.2.1). Catalysed by purine-nucleoside phosphorylase: HMPREF9137_1194.
  dAMP <=> Deoxyadenosine. ATP + Deoxyadenosine <=> ADP + dAMP (R02089, EC 2.7.1.76). Catalysed by deoxyadenosine/deoxycytidine kinase: HMPREF9137_1215, HMPREF9137_1216.
  ATP <=> dATP. ATP + Formate <=> dATP + CO2 + H2O (R11634, EC 1.1.98.6). Catalysed by ribonucleoside-triphosphate reductase (formate): nrdD.
  L-Methionine <=> L-Methionine S-oxide. L-Methionine + Thioredoxin disulfide + H2O <=> L-Methionine S-oxide + Thioredoxin (R02025, EC 1.8.4.14). Catalysed by L-methionine (R)-S-oxide reductase: HMPREF9137_1694.
  1-(5'-Phosphoribosyl)-5-amino-4-imidazolecarboxamide <=> 5-Amino-4-imidazolecarboxyamide. 1-(5'-Phosphoribosyl)-5-amino-4-imidazolecarboxamide + Diphosphate <=> 5-Amino-4-imidazolecarboxyamide + 5-Phospho-alpha-D-ribose 1-diphosphate (R04378, EC 2.4.2.7). Catalysed by adenine phosphoribosyltransferase: HMPREF9137_0585.
  Hypoxanthine <=> Deoxyinosine. Deoxyinosine + Orthophosphate <=> Hypoxanthine + 2-Deoxy-D-ribose 1-phosphate (R02748, EC 2.4.2.1). Catalysed by purine-nucleoside phosphorylase: HMPREF9137_1194.
  IMP <=> Hypoxanthine. IMP + Diphosphate <=> Hypoxanthine + 5-Phospho-alpha-D-ribose 1-diphosphate (R01132, EC 2.4.2.8). Catalysed by hypoxanthine phosphoribosyltransferase: hpt.
  Dimethylallyl diphosphate <=> tRNA containing 6-isopentenyladenosine. Dimethylallyl diphosphate + tRNA adenine <=> Diphosphate + tRNA containing 6-isopentenyladenosine (R01122, EC 2.5.1.75). Catalysed by tRNA dimethylallyltransferase: miaA (HMPREF9137_0006), miaA (HMPREF9137_1476).
  2-Oxobutanoate <=> Propanoyl-CoA. 2-Oxobutanoate + CoA <=> Propanoyl-CoA + Formate (R06987, EC 2.3.1.54). Catalysed by formate C-acetyltransferase: pflB.
  D-Fructose <=> D-Fructose 6-phosphate. ATP + D-Fructose <=> ADP + D-Fructose 6-phosphate (R00760, EC 2.7.1.4). Catalysed by fructokinase: HMPREF9137_0674, HMPREF9137_0678.
  D-Fructose 1-phosphate <=> Glycerone phosphate. D-Fructose 1-phosphate <=> Glycerone phosphate + D-Glyceraldehyde (R02568, EC 4.1.2.13). Catalysed by fructose-bisphosphate aldolase, class II: fba.
  alpha-D-Glucose <=> beta-D-Glucose (R01602, EC 5.1.3.3). Catalysed by aldose 1-epimerase: HMPREF9137_1652, HMPREF9137_1884, HMPREF9137_1999.
  beta-D-Glucose <=> beta-D-Glucose 6-phosphate. ATP + beta-D-Glucose <=> ADP + beta-D-Glucose 6-phosphate (R01600, EC 2.7.1.2). Catalysed by glucokinase: HMPREF9137_1347.
  alpha-D-Glucose <=> Dextrin. Dextrin + H2O <=> D-Glucose + Dextrin (R01791, EC 3.2.1.3). Catalysed by glucan 1,4-alpha-glucosidase: HMPREF9137_0675.
  CTP <=> CMP. CTP + H2O <=> CMP + Diphosphate (R00515, EC 3.6.1.-). Catalysed by nucleoside triphosphate pyrophosphatase: maf (HMPREF9137_2342).
  CMP <=> Cytidine. CMP + H2O <=> Cytidine + Orthophosphate (R00511, EC 3.1.3.5, 3.1.3.-). Catalysed by 5'-nucleotidase: HMPREF9137_0037; 5'/3'-nucleotidase: HMPREF9137_1749; pyrimidine 5'-nucleotidase: HMPREF9137_1223.
  Cytidine <=> Uridine. Cytidine + H2O <=> Uridine + Ammonia (R01878, EC 3.5.4.5). Catalysed by cytidine deaminase: HMPREF9137_0551.
  CMP <=> Cytidine. ATP + Cytidine <=> ADP + CMP (R00513, EC 2.7.1.48). Catalysed by uridine kinase: HMPREF9137_0565, udk (HMPREF9137_1827).
  CMP <=> Cytidine. UTP + Cytidine <=> UDP + CMP (R00516). Catalysed by uridine kinase: HMPREF9137_0565, udk.
  CMP <=> Cytidine. GTP + Cytidine <=> GDP + CMP (R00517, EC 2.7.1.48). Catalysed by uridine kinase: HMPREF9137_0565, udk.
  CMP <=> Cytidine. dATP + Cytidine <=> dADP + CMP (R01548). Catalysed by uridine kinase: HMPREF9137_0565, udk.
  CMP <=> Cytidine. dGTP + Cytidine <=> dGDP + CMP (R02091). Catalysed by uridine kinase: HMPREF9137_0565, udk.
  CMP <=> Cytidine. dCTP + Cytidine <=> dCDP + CMP (R02371). Catalysed by uridine kinase: HMPREF9137_0565, udk.
  CMP <=> Cytidine. dUTP + Cytidine <=> dUDP + CMP (R02372). Catalysed by uridine kinase: HMPREF9137_0565, udk.
  CDP <=> CMP. ATP + CMP <=> ADP + CDP (R00512, EC 2.7.4.25). Catalysed by CMP/dCMP kinase: cmk (HMPREF9137_2035).
  dUMP <=> dCMP. dCMP + H2O <=> dUMP + Ammonia (R01663, EC 3.5.4.12). Catalysed by dCMP deaminase: HMPREF9137_1246.
  dUTP <=> UTP. UTP + Formate <=> dUTP + CO2 + H2O (R11635, EC 1.1.98.6). Catalysed by ribonucleoside-triphosphate reductase (formate): nrdD.
  CTP <=> dCTP. CTP + Formate <=> dCTP + CO2 + H2O (R11636, EC 1.1.98.6). Catalysed by ribonucleoside-triphosphate reductase (formate): nrdD.
  L-Serine <=> Dehydroalanine. L-Serine <=> Dehydroalanine + H2O (R00590, EC 4.3.1.17). Catalysed by L-serine dehydratase: HMPREF9137_1128.
  L-Serine <=> 5,10-Methylenetetrahydromethanopterin. L-Serine + 5,6,7,8-Tetrahydromethanopterin <=> 5,10-Methylenetetrahydromethanopterin + Glycine + H2O (R09099, EC 2.1.2.1). Catalysed by glycine hydroxymethyltransferase: glyA.
  N-Acetyl-D-glucosamine <=> N-Acetyl-D-mannosamine (R01207, EC 5.1.3.8). Catalysed by N-acylglucosamine 2-epimerase: HMPREF9137_1366.
  Chitobiose <=> N-Acetyl-D-glucosamine. Chitobiose + H2O <=> 2 N-Acetyl-D-glucosamine (R00022, EC 3.2.1.52). Catalysed by hexosaminidase: HMPREF9137_0207, HMPREF9137_2292.
  alpha-D-Ribose 1-phosphate <=> D-Ribose 5-phosphate (R01057, EC 5.4.2.2). Catalysed by phosphoglucomutase: HMPREF9137_2410.
  UMP <=> UTP. UTP + H2O <=> UMP + Diphosphate (R00662, EC 3.6.1.-). Catalysed by nucleoside triphosphate pyrophosphatase: maf.
  UMP <=> Uridine. UMP + H2O <=> Uridine + Orthophosphate (R00963, EC 3.1.3.5, 3.1.3.-). Catalysed by 5'-nucleotidase: HMPREF9137_0037; 5'/3'-nucleotidase: HMPREF9137_1749; pyrimidine 5'-nucleotidase: HMPREF9137_1223.
  UMP <=> Uracil. UMP + Diphosphate <=> Uracil + 5-Phospho-alpha-D-ribose 1-diphosphate (R00966, EC 2.4.2.9). Catalysed by uracil phosphoribosyltransferase: HMPREF9137_0478.
  UMP <=> Uridine. UTP + Uridine <=> UDP + UMP (R00967). Catalysed by uridine kinase: HMPREF9137_0565, udk.
  UMP <=> Uridine. GTP + Uridine <=> GDP + UMP (R00968, EC 2.7.1.48). Catalysed by uridine kinase: HMPREF9137_0565, udk.
  UMP <=> Uridine. ITP + Uridine <=> IDP + UMP (R00970). Catalysed by uridine kinase: HMPREF9137_0565, udk.
  UMP <=> Uridine. dGTP + Uridine <=> dGDP + UMP (R01880). Catalysed by uridine kinase: HMPREF9137_0565, udk.
  UMP <=> Uridine. dTTP + Uridine <=> dTDP + UMP (R02097). Catalysed by uridine kinase: HMPREF9137_0565, udk.
  UMP <=> Uridine. dCTP + Uridine <=> dCDP + UMP (R02327). Catalysed by uridine kinase: HMPREF9137_0565, udk.
  UMP <=> Uridine. dUTP + Uridine <=> dUDP + UMP (R02332). Catalysed by uridine kinase: HMPREF9137_0565, udk.
  Riboflavin <=> FMN. FMN + H2O <=> Riboflavin + Orthophosphate (R00548, EC 3.1.3.2). Catalysed by acid phosphatase (class A): HMPREF9137_0039, HMPREF9137_2453.
  Thiamin diphosphate <=> Thiamin monophosphate. Thiamin diphosphate + H2O <=> Thiamin monophosphate + Orthophosphate (R00615, EC 3.6.1.-). Catalysed by ribosome biogenesis GTPase / thiamine phosphate phosphatase: rsgA.
  Thiamin diphosphate <=> Thiamin triphosphate. Thiamin diphosphate + ADP <=> Thiamin triphosphate + AMP (R11319, EC 2.7.4.3). Catalysed by adenylate kinase: HMPREF9137_0049.
  2-Polyprenyl-6-methoxy-1,4-benzoquinone <=> 2-Polyprenyl-3-methyl-6-methoxy-1,4-benzoquinone. 2-Polyprenyl-6-methoxy-1,4-benzoquinone + S-Adenosyl-L-methionine <=> 2-Polyprenyl-3-methyl-6-methoxy-1,4-benzoquinone + S-Adenosyl-L-homocysteine (R08774). Catalysed by demethylmenaquinone methyltransferase / 2-methoxy-6-polyprenyl-1,4-benzoquinol methylase: ubiE.
  Links Ubiquinol and Ubiquinone. 2 Ubiquinol + Oxygen + 4 H+ <=> 2 Ubiquinone + 2 H2O + 4 H+ (R11325, EC 7.1.1.7). Catalysed by cytochrome bd ubiquinol oxidase subunit I: HMPREF9137_1160; cytochrome bd ubiquinol oxidase subunit II: HMPREF9137_1161.
  Carboxynorspermidine <=> Norspermidine. Carboxynorspermidine <=> Norspermidine + CO2 (R09082, EC 4.1.1.96). Catalysed by carboxynorspermidine decarboxylase: nspC (HMPREF9137_1228).
  meso-2,6-Diaminoheptanedioate <=> UDP-N-acetylmuramoyl-L-alanyl-gamma-D-glutamyl-meso-2,6-diaminopimelate. ATP + UDP-N-acetylmuramoyl-L-alanyl-D-glutamate + meso-2,6-Diaminoheptanedioate <=> ADP + Orthophosphate + UDP-N-acetylmuramoyl-L-alanyl-gamma-D-glutamyl-meso-2,6-diaminopimelate (R02788, EC 6.3.2.13). Catalysed by UDP-N-acetylmuramoyl-L-alanyl-D-glutamate--2,6-diaminopimelate ligase: murE (HMPREF9137_0790).
  UDP-N-acetylmuramoyl-L-alanyl-gamma-D-glutamyl-meso-2,6-diaminopimelate <=> UDP-N-acetylmuramoyl-L-alanyl-D-glutamyl-6-carboxy-L-lysyl-D-alanyl-D-alanine. ATP + UDP-N-acetylmuramoyl-L-alanyl-gamma-D-glutamyl-meso-2,6-diaminopimelate + D-Alanyl-D-alanine <=> ADP + Orthophosphate + UDP-N-acetylmuramoyl-L-alanyl-D-glutamyl-6-carboxy-L-lysyl-D-alanyl-D-alanine (R04617, EC 6.3.2.10). Catalysed by Alr-MurF fusion protein: alr (HMPREF9137_2283); UDP-N-acetylmuramoyl-tripeptide--D-alanyl-D-alanine ligase: murF (HMPREF9137_0414).
  UDP-N-acetylmuramoyl-L-alanyl-D-glutamyl-6-carboxy-L-lysyl-D-alanyl-D-alanine <=> Undecaprenyl-diphospho-N-acetylmuramoyl-L-alanyl-D-glutamyl-meso-2,6-diaminopimeloyl-D-alanyl-D-alanine. UDP-N-acetylmuramoyl-L-alanyl-D-glutamyl-6-carboxy-L-lysyl-D-alanyl-D-alanine + di-trans,poly-cis-Undecaprenyl phosphate <=> UMP + Undecaprenyl-diphospho-N-acetylmuramoyl-L-alanyl-D-glutamyl-meso-2,6-diaminopimeloyl-D-alanyl-D-alanine (R05630, EC 2.7.8.13). Catalysed by phospho-N-acetylmuramoyl-pentapeptide-transferase: mraY (HMPREF9137_0789).
  Undecaprenyl-diphospho-N-acetylmuramoyl-L-alanyl-D-glutamyl-meso-2,6-diaminopimeloyl-D-alanyl-D-alanine <=> Undecaprenyl-diphospho-N-acetylmuramoyl-(N-acetylglucosamine)-L-alanyl-D-glutamyl-meso-2,6-diaminopimeloyl-D-alanyl-D-alanine. Undecaprenyl-diphospho-N-acetylmuramoyl-L-alanyl-D-glutamyl-meso-2,6-diaminopimeloyl-D-alanyl-D-alanine + UDP-N-acetyl-alpha-D-glucosamine <=> Undecaprenyl-diphospho-N-acetylmuramoyl-(N-acetylglucosamine)-L-alanyl-D-glutamyl-meso-2,6-diaminopimeloyl-D-alanyl-D-alanine + UDP (R05032, EC 2.4.1.227). Catalysed by UDP-N-acetylglucosamine--N-acetylmuramyl-(pentapeptide) pyrophosphoryl-undecaprenol N-acetylglucosamine transferase: murG (HMPREF9137_0786).
  Sucrose <=> D-Glucose + D-Fructose. Sucrose + H2O <=> D-Fructose + D-Glucose (R00801, EC 3.2.1.20, 3.2.1.26). Catalysed by alpha-glucosidase: HMPREF9137_0994; beta-fructofuranosidase: HMPREF9137_0665, HMPREF9137_0671.
  alpha,alpha-Trehalose <=> D-Glucose. alpha,alpha-Trehalose + H2O <=> 2 D-Glucose (R00010, EC 3.2.1.28). Catalysed by alpha,alpha-trehalase: HMPREF9137_0991.
  Cellobiose <=> D-Glucose. Cellobiose + H2O <=> 2 D-Glucose (R00306, EC 3.2.1.21). Catalysed by beta-glucosidase: HMPREF9137_1998.
  Cellulose <=> Cellodextrin. Cellulose + H2O <=> Cellulose + Cellodextrin (R11307, EC 3.2.1.4). Catalysed by endoglucanase: HMPREF9137_0335.
  Cellodextrin <=> Cellobiose. Cellodextrin + (n-2) H2O <=> (n-2) D-Glucose + Cellobiose (R02887, EC 3.2.1.21). Catalysed by beta-glucosidase: HMPREF9137_1998.
  Cellodextrin <=> Cellobiose (R11308, EC 3.2.1.4). Catalysed by endoglucanase: HMPREF9137_0335.
  beta-D-Glucoside <=> D-Glucose. beta-D-Glucoside + H2O <=> D-Glucose + ROH (R03527, EC 3.2.1.21). Catalysed by beta-glucosidase: HMPREF9137_1998.
  Nicotinate D-ribonucleotide <=> Nicotinate. Nicotinate D-ribonucleotide + Diphosphate + ADP + Orthophosphate <=> Nicotinate + 5-Phospho-alpha-D-ribose 1-diphosphate + ATP + H2O + H+ (R01724, EC 6.3.4.21). Catalysed by nicotinate phosphoribosyltransferase: pncB (HMPREF9137_1538).
  Nicotinate <=> Nicotinamide. Nicotinamide + H2O <=> Nicotinate + Ammonia (R01268, EC 3.5.1.19). Catalysed by nicotinamidase/pyrazinamidase: HMPREF9137_1458.
  Nicotinate D-ribonucleotide <=> Deamino-NAD+. Deamino-NAD+ + H2O <=> AMP + Nicotinate D-ribonucleotide (R03004, EC 3.6.1.22). Catalysed by NAD+ diphosphatase: HMPREF9137_1399.
  Nicotinate D-ribonucleotide <=> Nicotinate D-ribonucleoside. Nicotinate D-ribonucleotide + H2O <=> Nicotinate D-ribonucleoside + Orthophosphate (R03346, EC 3.1.3.5). Catalysed by 5'-nucleotidase: HMPREF9137_0037; 5'/3'-nucleotidase: HMPREF9137_1749.
  Nicotinate D-ribonucleoside <=> Nicotinate. Nicotinate D-ribonucleoside + Orthophosphate <=> Nicotinate + alpha-D-Ribose 1-phosphate + H+ (R02295, EC 2.4.2.1). Catalysed by purine-nucleoside phosphorylase: HMPREF9137_1194.
  NAD+ <=> NADP+. ATP + NAD+ <=> ADP + NADP+ (R00104, EC 2.7.1.23). Catalysed by NAD+ kinase: HMPREF9137_0712.
  NAD+ <=> Nicotinamide. NAD+ + Histone N6-acetyl-L-lysine + H2O <=> Nicotinamide + Histone-L-lysine + O-Acetyl-ADP-ribose + H+ (R10633, EC 2.3.1.286). Catalysed by NAD-dependent protein deacetylase/lipoamidase: HMPREF9137_0649.
  NAD+ <=> Nicotinamide. NAD+ + Protein N6-acetyl-L-lysine + H2O <=> Nicotinamide + Protein lysine + O-Acetyl-ADP-ribose + H+ (R10634, EC 2.3.1.286). Catalysed by NAD-dependent protein deacetylase/lipoamidase: HMPREF9137_0649.
  dGDP <=> dGTP. dGTP + Pyruvate <=> dGDP + Phosphoenolpyruvate (R01858, EC 2.7.1.40). Catalysed by pyruvate kinase: pyk.
  dGDP <=> dGMP. ATP + dGMP <=> ADP + dGDP (R02090, EC 2.7.4.8). Catalysed by guanylate kinase: gmk.
  dCDP <=> dCMP. ATP + dCMP <=> ADP + dCDP (R01665, EC 2.7.4.25). Catalysed by CMP/dCMP kinase: cmk.
  1,4-beta-D-Mannan <=> D-Mannose. 1,4-beta-D-Mannan + (n-1) H2O <=> n D-Mannose (R01332, EC 3.2.1.78). Catalysed by mannan endo-1,4-beta-mannosidase: HMPREF9137_1942, HMPREF9137_1950.
  L-Alanine <=> D-Alanine (R00401, EC 5.1.1.1). Catalysed by Alr-MurF fusion protein: alr.
